folate polyglutamylation in Antarctobacter heliothermus
Subsystem of Antarctobacter_heliothermus (AuReMe/HoloInteract), a genome-scale metabolic model of Antarctobacter heliothermus. It holds 5 reactions and 3 genes.
The model file names no subsystems; reactions are grouped by the subsystem or pathway that their identifiers have in BiGG, VMH, KEGG or MetaCyc, so a group may be only a fragment of its pathway.

1. Formate:tetrahydrofolate ligase (ADP-forming)
   a tetrahydrofolate + ATP + formate -> an N10-formyltetrahydrofolate + ADP + phosphate  (cytosol)
   Genes: BSI__Pflu_U_BE1__k141_75253_1

2. FORMYLTHFGLUSYNTH-RXN
   an N10-formyltetrahydrofolate + L-glutamate + ATP -> an N10-formyltetrahydrofolate + ADP + phosphate  (cytosol)
   Genes: BSI__Pflu_U_BE1__k141_1237_2

3. 5,10-Methylenetetrahydrofolate:glycine hydroxymethyltransferase
   L-serine + a tetrahydrofolate <-> glycine + a 5,10-methylenetetrahydrofolate + H2O  (cytosol)
   Genes: BSI__Pflu_U_BE1__k141_137905_14

4. RXN0-2921
   a 5,10-methylenetetrahydrofolate + L-glutamate + ATP -> a 5,10-methylenetetrahydrofolate + ADP + phosphate  (cytosol)
   Genes: BSI__Pflu_U_BE1__k141_1237_2

5. FPGS
   a tetrahydrofolate + L-glutamate + ATP -> a tetrahydrofolate + ADP + phosphate  (cytosol)
   Genes: BSI__Pflu_U_BE1__k141_1237_2

Genes: BSI__Pflu_U_BE1__k141_75253_1, BSI__Pflu_U_BE1__k141_137905_14, BSI__Pflu_U_BE1__k141_1237_2